Nitrogen metabolism in Acidiphilium multivorum AIU301
Subsystem of KBase model GCF_000202835.1, a genome-scale metabolic model of Acidiphilium multivorum AIU301. It holds 5 reactions and 4 genes.
The model file names no subsystems; reactions are grouped by the subsystem or pathway that their identifiers have in BiGG, VMH, KEGG or MetaCyc, so a group may be only a fragment of its pathway.

1. ammonium-hydroxide:NADP+ oxidoreductase (rxn00568_c0), EC 1.6.6.-, 1.7.1.15, 1.7.1.4
   3 NADH + 5 H+ + Nitrite → 2 H2O + 3 NAD + NH3  (cytosol)
   Genes: ACMV_RS17990 and ACMV_RS17985

2. carbonate hydro-lyase (carbon-dioxide-forming) (rxn00102_c0), EC 4.2.1.1
   H+ + H2CO3 ⇌ H2O + CO2  (cytosol)
   Genes: ACMV_RS05950

3. nitric oxide, NAD(P)H2:oxygen oxidoreductase (rxn03990_c0), EC 1.14.12.17
   NADH + 2 O2 + 2 NO ⇌ NAD + H+ + 2 Nitrate  (cytosol)
   Genes: ACMV_RS05980

4. nitric oxide, NADPH2:oxygen oxidoreductase (rxn03991_c0), EC 1.14.12.17
   NADPH + 2 O2 + 2 NO ⇌ NADP + H+ + 2 Nitrate  (cytosol)
   Genes: ACMV_RS05980

5. Nitrite reductase (NAD(P)H) (rxn00569_c0), EC 1.7.1.4
   3 NADPH + 5 H+ + Nitrite → 2 H2O + 3 NADP + NH3  (cytosol)
   Genes: ACMV_RS17985 or ACMV_RS17990

Genes: ACMV_RS17990, ACMV_RS17985, ACMV_RS05950, ACMV_RS05980